A KEGG organism pathway
Organism: Bacillus amyloliquefaciens DSM 7 (Prokaryotes > Bacteria > Bacilli > Bacillus)
Genes are placed on KEGG's reference pathway by orthology. The organism may not use every step.

Reaction sequence 1:
1. Pyruvate => (S)-2-Acetolactate. (S)-2-Acetolactate + CO2 <=> 2 Pyruvate (R00226, EC 2.2.1.6). Catalysed by acetolactate synthase I/II/III large subunit: ilvB (BAMF_2638), alsS (BAMF_3445); acetolactate synthase I/III small subunit: ilvH (BAMF_2637).
2. (S)-2-Acetolactate <=> 3-Hydroxy-3-methyl-2-oxobutanoic acid (R05071, EC 1.1.1.86). Catalysed by ketol-acid reductoisomerase: ilvC (BAMF_2636).
3. 3-Hydroxy-3-methyl-2-oxobutanoic acid <=> (R)-2,3-Dihydroxy-3-methylbutanoate. (R)-2,3-Dihydroxy-3-methylbutanoate + NADP+ <=> 3-Hydroxy-3-methyl-2-oxobutanoic acid + NADPH + H+ (R04440, EC 1.1.1.86). Catalysed by ketol-acid reductoisomerase: ilvC.
  Alternative to steps 2-3: (S)-2-Acetolactate => (R)-2,3-Dihydroxy-3-methylbutanoate. (R)-2,3-Dihydroxy-3-methylbutanoate + NADP+ <=> (S)-2-Acetolactate + NADPH + H+ (R04439, EC 1.1.1.86). Catalysed by ketol-acid reductoisomerase: ilvC.
4. (R)-2,3-Dihydroxy-3-methylbutanoate => 3-Methyl-2-oxobutanoic acid. (R)-2,3-Dihydroxy-3-methylbutanoate <=> 3-Methyl-2-oxobutanoic acid + H2O (R04441, EC 4.2.1.9). Catalysed by dihydroxy-acid dehydratase: ilvD (BAMF_2087).
5. 3-Methyl-2-oxobutanoic acid => L-Valine. L-Valine + 2-Oxoglutarate <=> 3-Methyl-2-oxobutanoic acid + L-Glutamate (R01214, EC 2.6.1.42). Catalysed by branched-chain amino acid aminotransferase: ybgE (BAMF_0218), ilvK (BAMF_3686).
6. New starting compound: 2-Oxobutanoate => (S)-2-Aceto-2-hydroxybutanoate. Pyruvate + 2-Oxobutanoate <=> (S)-2-Aceto-2-hydroxybutanoate + CO2 (R08648, EC 2.2.1.6). Catalysed by acetolactate synthase I/II/III large subunit: ilvB, alsS; acetolactate synthase I/III small subunit: ilvH.
7. (S)-2-Aceto-2-hydroxybutanoate <=> (R)-3-Hydroxy-3-methyl-2-oxopentanoate (R05069, EC 1.1.1.86). Catalysed by ketol-acid reductoisomerase: ilvC.
8. (R)-3-Hydroxy-3-methyl-2-oxopentanoate <=> (R)-2,3-Dihydroxy-3-methylpentanoate. (R)-2,3-Dihydroxy-3-methylpentanoate + NADP+ <=> (R)-3-Hydroxy-3-methyl-2-oxopentanoate + NADPH + H+ (R05068, EC 1.1.1.86). Catalysed by ketol-acid reductoisomerase: ilvC.
9. (R)-2,3-Dihydroxy-3-methylpentanoate => (S)-3-Methyl-2-oxopentanoic acid. (R)-2,3-Dihydroxy-3-methylpentanoate <=> (S)-3-Methyl-2-oxopentanoic acid + H2O (R05070, EC 4.2.1.9). Catalysed by dihydroxy-acid dehydratase: ilvD.
10. (S)-3-Methyl-2-oxopentanoic acid => L-Isoleucine. L-Isoleucine + 2-Oxoglutarate <=> (S)-3-Methyl-2-oxopentanoic acid + L-Glutamate (R02199, EC 2.6.1.42). Catalysed by branched-chain amino acid aminotransferase: ybgE, ilvK.

Reaction sequence 2:
1. 3-Methyl-2-oxobutanoic acid + Acetyl-CoA => alpha-Isopropylmalate. alpha-Isopropylmalate + CoA <=> Acetyl-CoA + 3-Methyl-2-oxobutanoic acid + H2O (R01213, EC 2.3.3.13). Catalysed by 2-isopropylmalate synthase: leuA (BAMF_2635).
2. alpha-Isopropylmalate <=> (2R,3S)-3-Isopropylmalate. alpha-Isopropylmalate <=> 2-Isopropylmaleate + H2O (R03968, EC 4.2.1.33). Catalysed by 3-isopropylmalate/(R)-2-methylmalate dehydratase large subunit: leuC (BAMF_2633); 3-isopropylmalate/(R)-2-methylmalate dehydratase small subunit: leuD (BAMF_2632). Then: (2R,3S)-3-Isopropylmalate <=> 2-Isopropylmaleate + H2O (R04001, EC 4.2.1.33). Catalysed by 3-isopropylmalate/(R)-2-methylmalate dehydratase large subunit: leuC; 3-isopropylmalate/(R)-2-methylmalate dehydratase small subunit: leuD.
3. (2R,3S)-3-Isopropylmalate => 4-Methyl-2-oxopentanoate. (2R,3S)-3-Isopropylmalate + NAD+ <=> (2S)-2-Isopropyl-3-oxosuccinate + NADH + H+ (R04426, EC 1.1.1.85). Catalysed by 3-isopropylmalate dehydrogenase: leuB (BAMF_2634). Then: 4-Methyl-2-oxopentanoate + CO2 <=> (2S)-2-Isopropyl-3-oxosuccinate (R01652). Non-enzymatic.

Reaction sequence 3 (genes listed for only part of it):
1. Pyruvate => (R)-2-Methylmalate. Reaction R07399. No gene is listed for this step.
2. (R)-2-Methylmalate => 2-Methylmaleate. (R)-2-Methylmalate <=> 2-Methylmaleate + H2O (R03896, EC 4.2.1.35). Catalysed by 3-isopropylmalate/(R)-2-methylmalate dehydratase large subunit: leuC; 3-isopropylmalate/(R)-2-methylmalate dehydratase small subunit: leuD.
3. 2-Methylmaleate => D-erythro-3-Methylmalate. 2-Methylmaleate + H2O <=> D-erythro-3-Methylmalate (R03898, EC 4.2.1.35). Catalysed by 3-isopropylmalate/(R)-2-methylmalate dehydratase large subunit: leuC; 3-isopropylmalate/(R)-2-methylmalate dehydratase small subunit: leuD.
4. D-erythro-3-Methylmalate => 2-Oxobutanoate. 2-Oxobutanoate + CO2 + NADH + H+ <=> D-erythro-3-Methylmalate + NAD+ (R00994, EC 1.1.1.85). Catalysed by 3-isopropylmalate dehydrogenase: leuB.

Further reactions:
  L-Threonine => 2-Oxobutanoate. L-Threonine <=> 2-Oxobutanoate + Ammonia (R00996, EC 4.3.1.19). Catalysed by threonine dehydratase: ilvA (BAMF_2078).
  3-Methyl-2-oxobutanoic acid => L-Valine. L-Valine + H2O + NAD+ <=> 3-Methyl-2-oxobutanoic acid + Ammonia + NADH + H+ (R01434, EC 1.4.1.9). Catalysed by leucine dehydrogenase: bcd (BAMF_2305).
  (S)-3-Methyl-2-oxopentanoic acid => L-Isoleucine. L-Isoleucine + NAD+ + H2O <=> (S)-3-Methyl-2-oxopentanoic acid + Ammonia + NADH + H+ (R02196, EC 1.4.1.9). Catalysed by leucine dehydrogenase: bcd.
  L-Leucine <=> 4-Methyl-2-oxopentanoate. L-Leucine + H2O + NAD+ <=> 4-Methyl-2-oxopentanoate + Ammonia + NADH + H+ (R01088, EC 1.4.1.9). Catalysed by leucine dehydrogenase: bcd.
  L-Leucine <=> 4-Methyl-2-oxopentanoate. L-Leucine + 2-Oxoglutarate <=> 4-Methyl-2-oxopentanoate + L-Glutamate (R01090, EC 2.6.1.42). Catalysed by branched-chain amino acid aminotransferase: ybgE, ilvK.

Name of this pathway: Valine, leucine and isoleucine biosynthesis - Bacillus amyloliquefaciens DSM 7
KEGG pathway bao00290
Class: Metabolism > Amino acid metabolism

Modules complete in this genome:
  Valine/isoleucine biosynthesis, pyruvate => valine / 2-oxobutanoate => isoleucine (M00019)
  Isoleucine biosynthesis, threonine => 2-oxobutanoate => isoleucine (M00570)
  Leucine biosynthesis, 2-oxoisovalerate => 2-oxoisocaproate (M00432)
